KBase model GCF_000025405.2: beta-Alanine metabolism
Organism: Pantoea ananatis LMG 20103
5 reactions and 9 genes.
The model file names no subsystems; reactions are grouped by the subsystem or pathway that their identifiers have in BiGG, VMH, KEGG or MetaCyc, so a group may be only a fragment of its pathway.

1. 3-Oxopropanoate:NAD+ oxidoreductase (decarboxylating, CoA-acetylating), EC 1.2.1.18, 1.2.1.27
   NAD + CoA + 3-Oxopropanoate <=> NADH + CO2 + Acetyl-CoA  (cytosol)
   Genes: PANA_RS18990
   KEGG R00705

2. 3-Hydroxypropionyl-CoA hydro-lyase, EC 4.2.1.116, 4.2.1.17
   3-Hydroxypropanoyl-CoA <=> H2O + Acrylyl-CoA  (cytosol)
   Genes: PANA_RS13645 and PANA_RS01040
   KEGG R03045

3. L-aspartate 1-carboxy-lyase (beta-alanine-forming), EC 4.1.1.11, 4.1.1.15
   L-Aspartate + H+ => CO2 + beta-Alanine  (cytosol)
   Genes: PANA_RS03935
   KEGG R00489

4. 3-aminopropanal:NAD+ oxidoreductase, EC 1.2.1.-, 1.2.1.19, 1.2.1.3
   NADH + 2 H+ + beta-Alanine <=> H2O + NAD + 3-Aminopropanal  (cytosol)
   Genes: PANA_RS09885 and PANA_RS07985 and PANA_RS05060 and PANA_RS12255
   KEGG R00904

5. (R)-Pantoate:beta-alanine ligase (AMP-forming), EC 6.3.2.1
   ATP + beta-Alanine + Pantoate => PPi + AMP + 2 H+ + PAN  (cytosol)
   Genes: PANA_RS03940
   KEGG R02473